One subsystem of AGORA 1.03 Bacillus cereus AH187 (F4810/72), a genome-scale metabolic model of Bacillus cereus AH187 (F4810/72): 10 reactions and 13 genes.

1. acyl-carrier protein synthase, EC 2.7.8.7
   apoprotein + CoA => acyl carrier protein + H+ + adenosine 3,5-bismonophosphate(4-)  (cytosol)
   Genes: 6666666.58844.peg.566

2. 3-methyl-2-oxobutanoate hydroxymethyltransferase, EC 2.1.2.11
   3-methyl-2-oxobutanoate + H2O + 5,10-Methylenetetrahydrofolate => 2-Dehydropantoate + 5,6,7,8-Tetrahydrofolate  (cytosol)
   Genes: 6666666.58844.peg.1895

3. 2 dehydropantoate 2 reductase
   2-Dehydropantoate + H+ + NADPH <=> NADP+ + (R)-Pantoate  (cytosol)
   Genes: (6666666.58844.peg.4138 or 6666666.58844.peg.2170) or (6666666.58844.peg.2147 or 6666666.58844.peg.1754)

4. pantothenate synthase, EC 6.3.2.1
   beta-alanine + ATP + (R)-Pantoate => AMP + H+ + (R)-Pantothenate + Diphosphate  (cytosol)
   Genes: 6666666.58844.peg.1896

5. Pantothenate Kinase, EC 2.7.1.33
   ATP + (R)-Pantothenate => D-4-Phosphopantothenate + ADP + H+  (cytosol)
   Genes: 6666666.58844.peg.392 or 6666666.58844.peg.3130

6. Phosphopantothenate-Cysteine Ligase, EC 6.3.2, 6.3.2.5
   D-4-Phosphopantothenate + ATP + L-cysteine => N-((R)-4-Phosphopantothenoyl)-L-cysteine + AMP + H+ + Diphosphate  (cytosol)
   Genes: 6666666.58844.peg.3155 or 6666666.58844.peg.4083

7. Phosphopantothenoylcysteine Decarboxylase, EC 4.1.1.36
   N-((R)-4-Phosphopantothenoyl)-L-cysteine + H+ => CO2 + Pantetheine 4-phosphate  (cytosol)
   Genes: 6666666.58844.peg.4083 and (6666666.58844.peg.3155 or 6666666.58844.peg.4083)

8. Phosphopantetheine Adenylyltransferase (Ec 2.7.7.3)
   ATP + H+ + Pantetheine 4-phosphate => Dephospho-CoA + Diphosphate  (cytosol)
   Genes: 6666666.58844.peg.4209

9. Dephospho Coenzyme A Kinase, EC 2.7.1.24
   ATP + Dephospho-CoA => ADP + CoA + H+  (cytosol)
   Genes: 6666666.58844.peg.4864

10. (R)-4-Phosphopantothenate:L-Cysteine Ligase Ec:6.3.2.5
   D-4-Phosphopantothenate + CTP + L-cysteine => N-((R)-4-Phosphopantothenoyl)-L-cysteine + CMP + H+ + Diphosphate  (cytosol)
   Genes: 6666666.58844.peg.3155 or 6666666.58844.peg.4083

Subsystem: CoA synthesis